# Terpenoid backbone biosynthesis - Calothrix sp. NIES-3974
KEGG pathway cals00900
Organism: Calothrix sp. NIES-3974 (Prokaryotes > Bacteria > Cyanobacteriota > Calothrix)
The steps and any description are KEGG's general ones. This genome's genes are matched to them by orthology.
Class: Metabolism > Metabolism of terpenoids and polyketides

Terpenoids, also known as isoprenoids, are a large class of natural products consisting of isoprene (C5) units. There are two biosynthetic pathways, the mevalonate pathway and the non-mevalonate pathway or the MEP/DOXP pathway, for the terpenoid building blocks: isopentenyl diphosphate (IPP) and dimethylallyl diphosphate (DMAPP). The action of prenyltransferases then generates higher-order building blocks: geranyl diphosphate (GPP), farsenyl diphosphate (FPP), and geranylgeranyl diphosphate (GGPP), which are the precursors of monoterpenoids (C10), sesquiterpenoids (C15), and diterpenoids (C20), respectively. Condensation of these building blocks gives rise to the precursors of sterols (C30) and carotenoids (C40). The MEP/DOXP pathway is absent in higher animals and fungi, but in green plants the MEP/DOXP and mevalonate pathways co-exist in separate cellular compartments. The MEP/DOXP pathway, operating in the plastids, is responsible for the formation of essential oil monoterpenes and linalyl acetate, some sesquiterpenes, diterpenes, and carotenoids and phytol. The mevalonate pathway, operating in the cytosol, gives rise to triterpenes, sterols, and most sesquiterpenes.

## C5 isoprenoid biosynthesis, non-mevalonate pathway (module M00096, complete in this genome)
(1) D-Glyceraldehyde 3-phosphate + Pyruvate <=> 1-Deoxy-D-xylulose 5-phosphate. Pyruvate + D-Glyceraldehyde 3-phosphate <=> 1-Deoxy-D-xylulose 5-phosphate + CO2 (R05636, EC 2.2.1.7). Catalysed by 1-deoxy-D-xylulose-5-phosphate synthase: NIES3974_19900.
(2) 1-Deoxy-D-xylulose 5-phosphate => 2-C-Methyl-D-erythritol 4-phosphate. 2-C-Methyl-D-erythritol 4-phosphate + NADP+ <=> 1-Deoxy-D-xylulose 5-phosphate + NADPH + H+ (R05688, EC 1.1.1.267). Catalysed by 1-deoxy-D-xylulose-5-phosphate reductoisomerase: NIES3974_07710.
(3) 2-C-Methyl-D-erythritol 4-phosphate => 4-(Cytidine 5'-diphospho)-2-C-methyl-D-erythritol. 2-C-Methyl-D-erythritol 4-phosphate + CTP <=> 4-(Cytidine 5'-diphospho)-2-C-methyl-D-erythritol + Diphosphate (R05633, EC 2.7.7.60). Catalysed by 2-C-methyl-D-erythritol 4-phosphate cytidylyltransferase: NIES3974_36810.
(4) 4-(Cytidine 5'-diphospho)-2-C-methyl-D-erythritol => 2-Phospho-4-(cytidine 5'-diphospho)-2-C-methyl-D-erythritol. 4-(Cytidine 5'-diphospho)-2-C-methyl-D-erythritol + ATP <=> 2-Phospho-4-(cytidine 5'-diphospho)-2-C-methyl-D-erythritol + ADP (R05634, EC 2.7.1.148). Catalysed by 4-diphosphocytidyl-2-C-methyl-D-erythritol kinase: NIES3974_47000.
(5) 2-Phospho-4-(cytidine 5'-diphospho)-2-C-methyl-D-erythritol => 2-C-Methyl-D-erythritol 2,4-cyclodiphosphate. 2-Phospho-4-(cytidine 5'-diphospho)-2-C-methyl-D-erythritol <=> 2-C-Methyl-D-erythritol 2,4-cyclodiphosphate + CMP (R05637, EC 4.6.1.12). Catalysed by 2-C-methyl-D-erythritol 2,4-cyclodiphosphate synthase: NIES3974_28470.
(6) 2-C-Methyl-D-erythritol 2,4-cyclodiphosphate => 1-Hydroxy-2-methyl-2-butenyl 4-diphosphate. 2-C-Methyl-D-erythritol 2,4-cyclodiphosphate + 2 Reduced ferredoxin <=> 1-Hydroxy-2-methyl-2-butenyl 4-diphosphate + H2O + 2 Oxidized ferredoxin (R08689, EC 1.17.7.1). Catalysed by (E)-4-hydroxy-3-methylbut-2-enyl-diphosphate synthase: ispG (NIES3974_34270). Alternatively: 1-Hydroxy-2-methyl-2-butenyl 4-diphosphate + H2O + Oxidized flavodoxin <=> 2-C-Methyl-D-erythritol 2,4-cyclodiphosphate + Reduced flavodoxin (R10859, EC 1.17.7.3). Catalysed by (E)-4-hydroxy-3-methylbut-2-enyl-diphosphate synthase: ispG.
(7) 1-Hydroxy-2-methyl-2-butenyl 4-diphosphate => Isopentenyl diphosphate. 1-Hydroxy-2-methyl-2-butenyl 4-diphosphate + 2 Reduced ferredoxin + 2 H+ <=> Isopentenyl diphosphate + 2 Oxidized ferredoxin + H2O (R05884, EC 1.17.7.4). Catalysed by 4-hydroxy-3-methylbut-2-en-1-yl diphosphate reductase: NIES3974_10700.
(8) Isopentenyl diphosphate <=> Dimethylallyl diphosphate (R01123, EC 5.3.3.2). Catalysed by isopentenyl-diphosphate Delta-isomerase: NIES3974_35730.

## C10-C20 isoprenoid biosynthesis, bacteria (module M00364, complete in this genome)
(1) Dimethylallyl diphosphate + Isopentenyl diphosphate => Geranyl diphosphate. Dimethylallyl diphosphate + Isopentenyl diphosphate <=> Diphosphate + Geranyl diphosphate (R01658, EC 2.5.1.1). Catalysed by geranylgeranyl diphosphate synthase, type II: NIES3974_15560.
(2) Geranyl diphosphate + Isopentenyl diphosphate => trans,trans-Farnesyl diphosphate. Geranyl diphosphate + Isopentenyl diphosphate <=> Diphosphate + trans,trans-Farnesyl diphosphate (R02003, EC 2.5.1.10). Catalysed by geranylgeranyl diphosphate synthase, type II: NIES3974_15560.
(3) trans,trans-Farnesyl diphosphate + Isopentenyl diphosphate => Geranylgeranyl diphosphate. trans,trans-Farnesyl diphosphate + Isopentenyl diphosphate <=> Diphosphate + Geranylgeranyl diphosphate (R02061, EC 2.5.1.29). Catalysed by geranylgeranyl diphosphate synthase, type II: NIES3974_15560.

## Further reactions
  trans-Anhydromevalonate 5-phosphate => Isopentenyl phosphate. trans-Anhydromevalonate 5-phosphate <=> Isopentenyl phosphate + CO2 (R12895, EC 4.1.1.126). Catalysed by flavin prenyltransferase: NIES3974_31570.
  1-Hydroxy-2-methyl-2-butenyl 4-diphosphate => Dimethylallyl diphosphate. Dimethylallyl diphosphate + 2 Oxidized ferredoxin + H2O <=> 1-Hydroxy-2-methyl-2-butenyl 4-diphosphate + 2 Reduced ferredoxin + 2 H+ (R08210, EC 1.17.7.4). Catalysed by 4-hydroxy-3-methylbut-2-en-1-yl diphosphate reductase: NIES3974_10700.
  Geranyl diphosphate => all-trans-Nonaprenyl diphosphate. Geranyl diphosphate + 7 Isopentenyl diphosphate <=> all-trans-Nonaprenyl diphosphate + 7 Diphosphate (R09250, EC 2.5.1.84). Catalysed by all-trans-nonaprenyl-diphosphate synthase: NIES3974_12570.
  trans,trans-Farnesyl diphosphate => di-trans,poly-cis-Undecaprenyl diphosphate. trans,trans-Farnesyl diphosphate + 8 Isopentenyl diphosphate <=> di-trans,poly-cis-Undecaprenyl diphosphate + 8 Diphosphate (R06447, EC 2.5.1.31). Catalysed by undecaprenyl diphosphate synthase: NIES3974_06690.
  Geranylgeranyl diphosphate => Phytyl diphosphate. Geranylgeranyl diphosphate + 3 H+ + 3 NADPH <=> Phytyl diphosphate + 3 NADP+ (R02063, EC 1.3.1.83). Catalysed by geranylgeranyl diphosphate/geranylgeranyl-bacteriochlorophyllide a reductase: NIES3974_17590.
  Geranylgeranyl diphosphate => all-trans-Nonaprenyl diphosphate. Geranylgeranyl diphosphate + 5 Isopentenyl diphosphate <=> all-trans-Nonaprenyl diphosphate + 5 Diphosphate (R09251, EC 2.5.1.85). Catalysed by all-trans-nonaprenyl-diphosphate synthase: NIES3974_12570.

## Modules complete in this genome
  C10-C20 isoprenoid biosynthesis, bacteria (M00364)
  C5 isoprenoid biosynthesis, non-mevalonate pathway (M00096)
